Glycine, serine and threonine metabolism in Bifidobacterium angulatum
Subsystem of 1683.0 (lanl/friendlyNets), a genome-scale metabolic model of Bifidobacterium angulatum. It holds 21 reactions and 20 genes.
The model file names no subsystems; reactions are grouped by the subsystem or pathway that their identifiers have in BiGG, VMH, KEGG or MetaCyc, so a group may be only a fragment of its pathway.

- ATP + L-Aspartate <=> 4-Phospho-L-aspartate + ADP in the cytosol. ATP:L-aspartate 4-phosphotransferase (EC 2.7.2.4), encoded by AMK57195.1 or AMK57194.1.
- NADPH + H+ + 4-Phospho-L-aspartate => NADP + Phosphate + L-Aspartate4-semialdehyde in the cytosol. L-Aspartate-4-semialdehyde:NADP+ oxidoreductase (phosphorylating) (EC 1.2.1.11), encoded by AMK57193.1.
- L-Homoserine + NAD <=> NADH + H+ + L-Aspartate4-semialdehyde in the cytosol. L-Homoserine:NAD+ oxidoreductase (EC 1.1.1.3), encoded by AMK57485.1.
- NADP + L-Homoserine <=> NADPH + H+ + L-Aspartate4-semialdehyde in the cytosol. L-Homoserine:NADP+ oxidoreductase (EC 1.1.1.3), encoded by AMK57485.1.
- Glycerate + ATP => 3-Phosphoglycerate + ADP + H+ in the cytosol. ATP:(R)-glycerate 3-phosphotransferase (EC 2.7.1.31), encoded by AMK57048.1.
- NAD + 3-Phosphoglycerate <=> 3-Phosphonooxypyruvate + NADH + H+ in the cytosol. 3-Phospho-D-glycerate:NAD+ 2-oxidoreductase (EC 1.1.1.95), encoded by AMK57829.1.
- 2-Oxoglutarate + phosphoserine <=> L-Glutamate + 3-Phosphonooxypyruvate in the cytosol. 3-Phosphoserine:2-oxoglutarate aminotransferase (EC 2.6.1.52), encoded by AMK57112.1.
- ATP + L-Homoserine => O-Phospho-L-homoserine + ADP + H+ in the cytosol. ATP:L-homoserine O-phosphotransferase (EC 2.7.1.39), encoded by AMK57486.1.
- H2O + O-Phospho-L-homoserine => Phosphate + L-Threonine in the cytosol. O-phospho-L-homoserine phosphate-lyase (adding water;L-threonine-forming) (EC 4.2.3.1, 4.2.99.2), encoded by AMK58344.1.
- L-Threonine => 2-Oxobutyrate + NH3 in the cytosol. L-threonine ammonia-lyase (2-oxobutanoate-forming) (EC 4.3.1.19), encoded by AMK57393.1.
- L-Threonine <=> Glycine + Acetaldehyde in the cytosol. L-threonine acetaldehyde-lyase (glycine-forming) (EC 4.1.2.5), encoded by AMK57815.1.
- L-Allothreonine <=> Glycine + Acetaldehyde in the cytosol. L-Allothreonine acetaldehyde-lyase (EC 4.1.2.48, 4.1.2.49, 4.1.2.5), encoded by AMK57815.1.
- Glycine + H+ + Succinyl-CoA => CoA + CO2 + 5-Aminolevulinate in the cytosol. Succinyl-CoA:glycine C-succinyl-transferase(decarboxylating) (EC 2.3.1.37), no gene assigned.
- phosphoserine + H2O => Phosphate + L-Serine in the cytosol. O-phospho-L-serine phosphohydrolase (EC 3.1.3.3), encoded by AMK57788.1.
- L-Serine => Pyruvate + NH3 in the cytosol. L-serine ammonia-lyase (EC 4.2.1.13, 4.3.1.17, 4.3.1.19), encoded by AMK57393.1.
- L-Serine + Indoleglycerol phosphate => H2O + L-Tryptophan + Glyceraldehyde3-phosphate in the cytosol. L-serine hydro-lyase [adding 1-C-(indol-3-yl)glycerol 3-phosphate; L-tryptophan and glyceraldehyde-3-phosphate-forming] (EC 4.2.1.20), encoded by AMK58134.1 and AMK58133.1.
- L-Serine + Homocysteine <=> (2R)-2-azaniumyl-4-{[(2R)-2-azaniumyl-2-carboxylatoethyl]sulfanyl}butanoate + H2O in the cytosol. L-serine hydro-lyase (adding homocysteine; L-cystathionine-forming) (EC 4.2.1.22), encoded by AMK57770.1.
- S-Aminomethyldihydrolipoylprotein + Tetrahydrofolate => NH3 + 5-10-Methylenetetrahydrofolate + Dihydrolipolprotein in the cytosol. S-aminomethyldihydrolipoylprotein:(6S)-tetrahydrofolate aminomethyltransferase (ammonia-forming) (EC 2.1.2.10), encoded by AMK57094.1.
- Dihydrolipolprotein + NAD <=> Lipoylprotein + NADH + H+ in the cytosol. dihydrolipoylprotein:NAD+ oxidoreductase (EC 1.8.1.4), encoded by AMK58368.1.
- H2O + Cystathionine => NH3 + L-Cysteine + 2-Oxobutyrate in the cytosol. L-cystathionine cysteine-lyase (deaminating; 2-oxobutanoate-forming) (EC 4.4.1.1), encoded by AMK57771.1 or AMK57711.1.
- NAD + Choline <=> Betaine aldehyde + NADH + H+ in the cytosol. choline dehydrogenase (EC 1.1.1.1), encoded by AMK57174.1.